Pentose phosphate pathway in Escherichia coli 07798
Subsystem of AGORA2 Escherichia coli 07798, a genome-scale metabolic model of Escherichia coli 07798, version 2.01. It holds 29 reactions and 38 genes.

1. 5-dehydro-D-gluconate reductase, EC 1.1.1.69
   5-Dehydro-D-gluconate + proton + Nicotinamide adenine dinucleotide phosphate - reduced <=> D-gluconate + Nicotinamide adenine dinucleotide phosphate  (cytosol)
   MetaNetX MNXR7181

2. gluconokinase, EC 2.7.1.12
   ATP + D-gluconate => 6-Phospho-D-gluconate + ADP + proton  (cytosol)
   Genes: (WP_000108320.1 or BE42_RS04760) or (BE42_RS04760 or WP_000108320.1)
   Rhea 19436; KEGG R01737; MetaNetX MNXR100390

3. 6-phosphogluconate dehydratase, EC 4.2.1.12
   6-Phospho-D-gluconate => 2-Dehydro-3-deoxy-D-gluconate 6-phosphate + Water  (cytosol)
   Genes: 1005566.3.2358_2.peg
   MetaNetX MNXR1874

4. 2-dehydro-3-deoxy-phosphogluconate aldolase, EC 4.1.2.14
   2-Dehydro-3-deoxy-D-gluconate 6-phosphate => Glyceraldehyde 3-phosphate + Pyruvate  (cytosol)

5. 2-Deoxy-D-ribose-5-phosphate acetaldehyde-lyase, EC 4.1.2.4
   2-deoxy-D-ribose 5-phosphate(2-) <=> Acetaldehyde + Glyceraldehyde 3-phosphate  (cytosol)
   Genes: BE42_RS22380
   MetaNetX MNXR50871

6. Transaldolase, EC 2.2.1.2
   Glyceraldehyde 3-phosphate + Sedoheptulose 7-phosphate <=> D-Erythrose 4-phosphate + D-Fructose 6-phosphate  (cytosol)
   Genes: 1005566.3.101_41.peg or 1005566.3.2955_41.peg or 1005566.3.997_41.peg
   KEGG R01827; MetaNetX MNXR104715

7. Sedoheptulose 1,7-bisphosphate D-glyceraldehyde-3-phosphate-lyase, EC 4.1.2.13
   Sedoheptulose 1,7-bisphosphate <=> Dihydroxyacetone phosphate + D-Erythrose 4-phosphate  (cytosol)
   Genes: BE42_RS07265 or BE42_RS10980 or WP_000440772.1
   MetaNetX MNXR2186

8. Transketolase, EC 2.2.1.1
   D-Erythrose 4-phosphate + D-xylulose 5-phosphate(2-) <=> D-Fructose 6-phosphate + Glyceraldehyde 3-phosphate  (cytosol)
   Genes: 1005566.3.2956_42.peg or 1005566.3.3400_42.peg
   KEGG R01830; MetaNetX MNXR104869

9. D-xylulose-5-phosphate:thiamin diphosphate glycolaldehydetransferase
   proton + Thiamine diphosphate + D-xylulose 5-phosphate(2-) <=> alpha,beta-Dihydroxyethyl-ThDP + Glyceraldehyde 3-phosphate  (cytosol)
   Genes: WP_000006816.1

10. Transketolase, EC 2.2.1.1
   alpha-D-Ribose 5-phosphate + D-xylulose 5-phosphate(2-) <=> Glyceraldehyde 3-phosphate + Sedoheptulose 7-phosphate  (cytosol)
   Genes: 1005566.3.2956_42.peg or 1005566.3.3400_42.peg
   MetaNetX MNXR104868

11. ATPSedoheptulose 7-phosphate 1-phosphotransferase, EC 2.7.1.11
   ATP + Sedoheptulose 7-phosphate => ADP + proton + Sedoheptulose 1,7-bisphosphate  (cytosol)
   Genes: BE42_RS02360
   MetaNetX MNXR4174

12. Phosphogluconate Dehydrogenase, EC 1.1.1.351, 1.1.1.44
   6-Phospho-D-gluconate + Nicotinamide adenine dinucleotide phosphate => Carbon dioxide + Nicotinamide adenine dinucleotide phosphate - reduced + D-ribulose 5-phosphate(2-)  (cytosol)
   Genes: 1005566.3.2465_18.peg
   Rhea 10119; KEGG R01528; MetaNetX MNXR100389

13. Ribulose 5-Phosphate 3-Epimerase, EC 5.1.3.1
   D-ribulose 5-phosphate(2-) <=> D-xylulose 5-phosphate(2-)  (cytosol)
   Genes: BE42_RS05040 or WP_000816280.1
   KEGG R01529; MetaNetX MNXR104083

14. Ribose-5-Phosphate Isomerase, EC 5.3.1.6
   alpha-D-Ribose 5-phosphate <=> D-ribulose 5-phosphate(2-)  (cytosol)
   MetaNetX MNXR104084

15. Deoxyribokinase, EC 2.7.1.15
   ATP + 2-deoxy-D-ribose => 2-deoxy-D-ribose 5-phosphate(2-) + ADP + proton  (cytosol)
   Genes: WP_001490670.1 or BE42_RS03125 or WP_001490644.1
   Rhea 30874; KEGG R02750; MetaNetX MNXR97781

16. 2-Deoxy-D-Ribose 1-Phosphate 1, 5-Phosphomutase Ec:5.4.2.7
   2-Deoxy-D-ribose 1-phosphate <=> 2-deoxy-D-ribose 5-phosphate(2-)  (cytosol)
   Genes: (BE42_RS22370 or WP_000816471.1 or WP_000090643.1) or BE42_RS01105
   MetaNetX MNXR4396

17. glucose 6-phosphate dehydrogenase
   D-Glucose 6-phosphate + Nicotinamide adenine dinucleotide phosphate => 6-phospho-D-glucono-1,5-lactone + proton + Nicotinamide adenine dinucleotide phosphate - reduced  (cytosol)
   Genes: WP_000301727.1 or BE42_RS12100

18. 6-Phosphogluconolactonase, EC 3.1.1.31
   6-phospho-D-glucono-1,5-lactone + Water => 6-Phospho-D-gluconate + proton  (cytosol)
   Genes: 1005566.3.856_32.peg
   Rhea 12559; KEGG R02035; MetaNetX MNXR102539

19. Glucose dehydrogenase (ubiquinone-8 as acceptor), periplasmatic
   D-glucose [periplasm] + Water [periplasm] + Ubiquinone-8 [cytosol] => D-gluconate [periplasm] + proton [periplasm] + Ubiquinol-8 [cytosol]

20. beta-D-Glucose:quinone 1-oxoreductase (menaquinone)
   beta D-glucose + Menaquinone 8 <=> Gluconolactone + Menaquinol 8  (cytosol)
   Genes: 1005566.3.220_17.peg

21. beta-D-Glucose:quinone 1-oxoreductase (ubiquinone), irreversible
   beta D-glucose + Ubiquinone-8 => Gluconolactone + Ubiquinol-8  (cytosol)
   Genes: 1005566.3.220_17.peg

22. ATP:Sedoheptulose 1-Phosphotransferase, EC 2.7.1.3
   Sedoheptulose + ATP <=> Sedoheptulose 1-phosphate + ADP + proton  (cytosol)
   Genes: BE42_RS02050
   KEGG R03819

23. L-idonate 5-dehydrogenase, EC 1.1.1.264
   5-Dehydro-D-gluconate + proton + Nicotinamide adenine dinucleotide - reduced <=> L-Idonate + Nicotinamide adenine dinucleotide  (cytosol)
   MetaNetX MNXR21918

24. Phosphopentomutase, EC 5.4.2.-, 5.4.2.2, 5.4.2.7
   alpha-D-Ribose 1-phosphate <=> alpha-D-Ribose 5-phosphate  (cytosol)
   Genes: (WP_000090643.1 or BE42_RS22370 or WP_000816471.1) or (WP_000775770.1 or BE42_RS14190) or BE42_RS01105
   MetaNetX MNXR103115

25. Phosphoribosylpyrophosphate Synthetase, EC 2.7.6.1
   ATP + alpha-D-Ribose 5-phosphate <=> AMP + proton + 5-Phospho-alpha-D-ribose 1-diphosphate  (cytosol)
   Genes: BE42_RS15580 or WP_001298109.1
   MetaNetX MNXR103215

26. Ribokinase, EC 2.7.1.15
   ATP + D-ribose => ADP + proton + alpha-D-Ribose 5-phosphate  (cytosol)
   Genes: WP_001490670.1 or BE42_RS03125 or WP_001490644.1
   MetaNetX MNXR103431

27. D-Ribulokinase, EC 2.7.1.47
   ATP + D-ribulose => ADP + proton + D-ribulose 5-phosphate(2-)  (cytosol)
   Genes: (BE42_RS21980 or WP_000951865.1) or (WP_001195615.1 or BE42_RS10945)

28. L-ribulokinase (L-ribulose), EC 2.7.1.16
   ATP + L-Ribulose => ADP + proton + L-Ribulose 5-phosphate  (cytosol)
   Genes: WP_000951865.1 or BE42_RS21980
   MetaNetX MNXR5448

29. Xylulokinase, EC 2.7.1.17
   ATP + D-xylulose => ADP + proton + D-xylulose 5-phosphate(2-)  (cytosol)
   Genes: BE42_RS04150
   KEGG R01639; MetaNetX MNXR105255